Anaplerotic Reactions in an organism or community that the file does not name
Subsystem of 230a_03182016 (cdanielmachado/kefir_paper), a genome-scale metabolic model of an organism or community that the file does not name. It holds 4 reactions and 3 genes.
The model file names no subsystems; reactions are grouped by the subsystem or pathway that their identifiers have in BiGG, VMH, KEGG or MetaCyc, so a group may be only a fragment of its pathway.

reaction | equation | compartment | EC | gene rule | PMID
Malic enzyme (NAD) | L-Malate + Nicotinamide adenine dinucleotide → CO2 + Nicotinamide adenine dinucleotide - reduced + Pyruvate | cytosol | 1.1.1.38, 1.1.1.39 | PROKKA_01560 | -
Malic enzyme (NADP) | L-Malate + Nicotinamide adenine dinucleotide phosphate → CO2 + Nicotinamide adenine dinucleotide phosphate - reduced + Pyruvate | cytosol | 1.1.1.40 | PROKKA_01560 | -
Inorganic diphosphatase | H2O + Diphosphate → H+ + 2 Phosphate | cytosol | 3.6.1.1 | PROKKA_00027 or PROKKA_00904 | -
Inorganic triphosphatase | H2O + Inorganic triphosphate → H+ + Phosphate + Diphosphate | cytosol | 3.6.1.25 | PROKKA_00904 | -